formononetin biosynthesis in an organism or community that the file does not name
Subsystem of ViNE_precursor (diCenzo-GC/ViNE_Reconstruction), a genome-scale metabolic model of an organism or community that the file does not name. It holds 15 reactions and 15 genes.

reaction | equation | compartment | EC | gene rule | PMID
2-hydroxyisoflavanone dehydratase | NoduleI_2-HYDROXYISOFLAVANONE => NoduleI_WATER + NoduleI_DAIDZEIN | C | - | NoduleI_MtrunA17Chr5g0394211 or NoduleI_MtrunA17Chr1g0205871 | -
2,7,4'-trihydroxyisoflavanone 4'-O-methyltransferase | NoduleI_S-ADENOSYLMETHIONINE + NoduleI_2-HYDROXYISOFLAVANONE => NoduleI_PROTON + NoduleI_ADENOSYL-HOMO-CYS + NoduleI_CPD-3502 | C | - | NoduleI_MtrunA17Chr4g0046341 | -
RXN-3625 | NoduleI_CPD-3502 => NoduleI_WATER + NoduleI_FORMONONETIN | C | - | NoduleI_MtrunA17Chr5g0394211 or NoduleI_MtrunA17Chr1g0205871 | -
2-hydroxyisoflavanone dehydratase | NoduleIId_2-HYDROXYISOFLAVANONE => NoduleIId_WATER + NoduleIId_DAIDZEIN | C | - | NoduleIId_MtrunA17Chr5g0394211 or NoduleIId_MtrunA17Chr1g0205871 | -
2,7,4'-trihydroxyisoflavanone 4'-O-methyltransferase | NoduleIId_S-ADENOSYLMETHIONINE + NoduleIId_2-HYDROXYISOFLAVANONE => NoduleIId_PROTON + NoduleIId_ADENOSYL-HOMO-CYS + NoduleIId_CPD-3502 | C | - | NoduleIId_MtrunA17Chr4g0046341 | -
RXN-3625 | NoduleIId_CPD-3502 => NoduleIId_WATER + NoduleIId_FORMONONETIN | C | - | NoduleIId_MtrunA17Chr5g0394211 or NoduleIId_MtrunA17Chr1g0205871 | -
2-hydroxyisoflavanone dehydratase | NoduleIIp_2-HYDROXYISOFLAVANONE => NoduleIIp_WATER + NoduleIIp_DAIDZEIN | C | - | NoduleIIp_MtrunA17Chr5g0394211 or NoduleIIp_MtrunA17Chr1g0205871 | -
2,7,4'-trihydroxyisoflavanone 4'-O-methyltransferase | NoduleIIp_S-ADENOSYLMETHIONINE + NoduleIIp_2-HYDROXYISOFLAVANONE => NoduleIIp_PROTON + NoduleIIp_ADENOSYL-HOMO-CYS + NoduleIIp_CPD-3502 | C | - | NoduleIIp_MtrunA17Chr4g0046341 | -
RXN-3625 | NoduleIIp_CPD-3502 => NoduleIIp_WATER + NoduleIIp_FORMONONETIN | C | - | NoduleIIp_MtrunA17Chr5g0394211 or NoduleIIp_MtrunA17Chr1g0205871 | -
2-hydroxyisoflavanone dehydratase | NoduleIZ_2-HYDROXYISOFLAVANONE => NoduleIZ_WATER + NoduleIZ_DAIDZEIN | C | - | NoduleIZ_MtrunA17Chr5g0394211 or NoduleIZ_MtrunA17Chr1g0205871 | -
2,7,4'-trihydroxyisoflavanone 4'-O-methyltransferase | NoduleIZ_S-ADENOSYLMETHIONINE + NoduleIZ_2-HYDROXYISOFLAVANONE => NoduleIZ_PROTON + NoduleIZ_ADENOSYL-HOMO-CYS + NoduleIZ_CPD-3502 | C | - | NoduleIZ_MtrunA17Chr4g0046341 | -
RXN-3625 | NoduleIZ_CPD-3502 => NoduleIZ_WATER + NoduleIZ_FORMONONETIN | C | - | NoduleIZ_MtrunA17Chr5g0394211 or NoduleIZ_MtrunA17Chr1g0205871 | -
2-hydroxyisoflavanone dehydratase | NoduleIII_2-HYDROXYISOFLAVANONE => NoduleIII_WATER + NoduleIII_DAIDZEIN | C | - | NoduleIII_MtrunA17Chr5g0394211 or NoduleIII_MtrunA17Chr1g0205871 | -
2,7,4'-trihydroxyisoflavanone 4'-O-methyltransferase | NoduleIII_S-ADENOSYLMETHIONINE + NoduleIII_2-HYDROXYISOFLAVANONE => NoduleIII_PROTON + NoduleIII_ADENOSYL-HOMO-CYS + NoduleIII_CPD-3502 | C | - | NoduleIII_MtrunA17Chr4g0046341 | -
RXN-3625 | NoduleIII_CPD-3502 => NoduleIII_WATER + NoduleIII_FORMONONETIN | C | - | NoduleIII_MtrunA17Chr5g0394211 or NoduleIII_MtrunA17Chr1g0205871 | -